Valine, leucine and isoleucine degradation in an organism or community that the file does not name
Subsystem of lane122s000523_bin.1.p (franciscozorrilla/soil_auxo), a genome-scale metabolic model of an organism or community that the file does not name. It holds 9 reactions and 7 genes.
The model file names no subsystems; reactions are grouped by the subsystem or pathway that their identifiers have in BiGG, VMH, KEGG or MetaCyc, so a group may be only a fragment of its pathway.

reaction | equation | compartment | EC | gene rule | PMID
ECOAH9ir: 2 Methylprop 2 enoyl CoA  2 Methylbut 2 enoyl CoA | Trans-2-Methylbut-2-enoyl-CoA + H2O -> (S)-3-Hydroxy-2-methylbutyryl-CoA | cytosol | 4.2.1.17 | NODE_14_length_139607_cov_125_997198_34 or NODE_1_length_613328_cov_128_653889_470 | -
HACD9: 3 hydroxyacyl CoA dehydrogenase  2 Methylacetoacetyl CoA | (S)-3-Hydroxy-2-methylbutyryl-CoA + NAD+ <-> 2-Methyl-3-acetoacetyl-CoA + H+ + NADH | cytosol | 1.1.1.178, 1.1.1.35 | - | -
MACCOAT: 2-Methylacetyl-CoA thiolase | 2-Methyl-3-acetoacetyl-CoA + CoA -> Acetyl-CoA + Propanoyl-CoA | cytosol | 2.3.1.16, 2.3.1.9 | - | -
MCCC: Methylcrotonoyl-CoA carboxylase | 3-Methylbut-2-enoyl-CoA + ATP + Bicarbonate -> 3-Methylglutaconyl-CoA + ADP + H+ + Phosphate | cytosol | 6.4.1.4 | NODE_2_length_364811_cov_120_448743_28 and NODE_2_length_364811_cov_120_448743_33 | -
MGCH: Methylglutaconyl-CoA hydratase | 3-Methylglutaconyl-CoA + H2O <-> Hydroxymethylglutaryl CoA | cytosol | 4.2.1.18 | NODE_5_length_315243_cov_102_886720_129 | -
OIVD1r: 2-oxoisovalerate dehydrogenase (acylating; 4-methyl-2-oxopentaoate) | 4-Methyl-2-oxopentanoate + CoA + NAD+ <-> CO2 + Isovaleryl-CoA + NADH | cytosol | 1.2.1.25 | NODE_10_length_184505_cov_114_591526_43 or NODE_26_length_79457_cov_129_393638_54 | -
OIVD2: 2-oxoisovalerate dehydrogenase (acylating; 3-methyl-2-oxobutanoate) | 3-Methyl-2-oxobutanoate + CoA + NAD+ -> CO2 + Isobutyryl-CoA + NADH | cytosol | 1.2.1.25 | NODE_10_length_184505_cov_114_591526_43 or NODE_26_length_79457_cov_129_393638_54 | -
FADE233: R02661 | FAD + Isobutyryl-CoA <-> 2-Methylprop-2-enoyl-CoA + FADH2 | cytosol | - | - | -
OIVD3: 2-oxoisovalerate dehydrogenase (acylating; 3-methyl-2-oxopentanoate) | (S)-3-Methyl-2-oxopentanoate + CoA + NAD+ -> 2-Methylbutanoyl-CoA + CO2 + NADH | cytosol | 1.2.1.25 | NODE_10_length_184505_cov_114_591526_43 or NODE_26_length_79457_cov_129_393638_54 | -

Genes: NODE_14_length_139607_cov_125_997198_34, NODE_1_length_613328_cov_128_653889_470, NODE_2_length_364811_cov_120_448743_28, NODE_2_length_364811_cov_120_448743_33, NODE_5_length_315243_cov_102_886720_129, NODE_10_length_184505_cov_114_591526_43, NODE_26_length_79457_cov_129_393638_54